putrescine biosynthesis II in an organism or community that the file does not name
Subsystem of B_wexlerae (DriesClose/Validation-PaRMMoSaHN), a genome-scale metabolic model of an organism or community that the file does not name. It holds 3 reactions and 4 genes.

reaction | equation | compartment | EC | gene rule | PMID
rxn00405_c0: L-arginine carboxy-lyase (agmatine-forming) | H+ + L-Arginine → CO2 + Agmatine | cytosol | 4.1.1.19 | KMAKEL_05950 or KMAKEL_07930 | -
rxn01029_c0: Agmatine iminohydrolase | H2O + Agmatine → NH3 + N-Carbamoylputrescine | cytosol | 3.5.3.12 | KMAKEL_05930 | -
rxn00853_c0: N-Carbamoylputrescine amidohydrolase | H2O + 2 H+ + N-Carbamoylputrescine → CO2 + NH3 + Putrescine | cytosol | 3.5.1.53 | KMAKEL_05925 | -

Genes: KMAKEL_05950, KMAKEL_07930, KMAKEL_05925, KMAKEL_05930